Histidine metabolism - Rhodococcus sp. PAMC28705
KEGG pathway rhpm00340
Organism: Rhodococcus sp. PAMC28705 (Prokaryotes > Bacteria > Actinomycetota > Rhodococcus)
Genes are placed on KEGG's reference pathway by orthology. The organism may not use every step.
Only part of this genome's gene assignments is listed here.
Class: Metabolism > Amino acid metabolism

[Reactions]
* Phosphoribosyl-AMP => 5-(5-Phospho-D-ribosylaminoformimino)-1-(5-phosphoribosyl)-imidazole-4-carboxamide. Phosphoribosyl-AMP + H2O <=> 5-(5-Phospho-D-ribosylaminoformimino)-1-(5-phosphoribosyl)-imidazole-4-carboxamide (R04037, EC 3.5.4.19). Catalysed by phosphoribosyl-AMP cyclohydrolase: hisI (E5769_15415).
* N-(5'-Phospho-D-1'-ribulosylformimino)-5-amino-1-(5''-phospho-D-ribosyl)-4-imidazolecarboxamide => D-erythro-1-(Imidazol-4-yl)glycerol 3-phosphate. N-(5'-Phospho-D-1'-ribulosylformimino)-5-amino-1-(5''-phospho-D-ribosyl)-4-imidazolecarboxamide + L-Glutamine <=> D-erythro-1-(Imidazol-4-yl)glycerol 3-phosphate + 1-(5'-Phosphoribosyl)-5-amino-4-imidazolecarboxamide + L-Glutamate (R04558, EC 4.3.2.10). Catalysed by imidazole glycerol-phosphate synthase subunit HisF: hisF (E5769_15420).
* L-Histidinol => L-Histidinal. L-Histidinol + NAD+ <=> L-Histidinal + NADH + H+ (R03012, EC 1.1.1.23). Catalysed by histidinol dehydrogenase: hisD (E5769_15460).
* L-Histidinal => L-Histidine. L-Histidinal + H2O + NAD+ <=> L-Histidine + NADH + H+ (R01163, EC 1.1.1.23). Catalysed by histidinol dehydrogenase: hisD.
